One subsystem of 28449.59 (emmamglass/Bacterial_Pathogens_GENRE_Database), a genome-scale metabolic model of Neisseria subflava: 21 reactions and 18 genes.
The model file names no subsystems; reactions are grouped by the subsystem or pathway that their identifiers have in BiGG, VMH, KEGG or MetaCyc, so a group may be only a fragment of its pathway.
Identifiers like prb:X636_23710 are KEGG genes, often of other species, which seem to stand in for this genome's matching genes.

1. Phosphatidylcholine phosphatidohydrolase, EC 3.1.4.4
   Lecithin + H2O <=> Choline + H+ + 1,2-diacyl-sn-glycerol 3-phosphate  (cytosol)
   Genes: prb:X636_23710

2. CTP:phosphatidate cytidyltransferase, EC 2.7.7.41
   1,2-diacyl-sn-glycerol 3-phosphate + CTP <=> CDP-diacylglycerol + PPi  (cytosol)
   Genes: ppud:DW66_4891 or nsf:FAH66_00400 or nsf:FAH66_09695

3. Cdp-Diacylglycerol:Phosphatidylglycerol 3-Phosphatidyltransferase, EC 2.7.8.-
   CDP-diacylglycerol + Phosphatidylglycerol <=> Cardiolipin + CMP + H+  (cytosol)
   Genes: nfv:FAH67_02495

4. cardiolipin synthase, EC 2.7.8.-
   2 Phosphatidylglycerol <=> Glycerol + Cardiolipin  (cytosol)
   Genes: poa:CW731_04880 or nsf:FAH66_03070 or xph:XppCFBP6546_13635

5. CDPdiacylglycerol:sn-glycerol-3-phosphate 3-phosphatidyltransferase, EC 2.7.8.5
   Glycerol-3-phosphate + CDP-diacylglycerol <=> CMP + H+ + Phosphatidylglycerophosphate  (cytosol)
   Genes: nfv:FAH67_07320

6. Phosphatidylglycerophosphate phosphohydrolase, EC 3.1.3.27
   Phosphatidylglycerophosphate + H2O <=> Phosphate + Phosphatidylglycerol  (cytosol)
   Genes: nfv:FAH67_06620

7. Phosphatidylethanolamine phosphatidohydrolase, EC 3.1.4.4
   Phosphatidylethanolamine + H2O <=> H+ + Aminoethanol + 1,2-diacyl-sn-glycerol 3-phosphate  (cytosol)
   Genes: prb:X636_23710

8. Ethanolamine Ammonia-Lyase (Acetaldehyde-Forming), EC 4.3.1.7
   Aminoethanol => NH3 + Acetaldehyde  (cytosol)
   Genes: csq:CSCA_1624

9. Phsophatidyl-L-serine carboxy-lyase, EC 4.1.1.65
   H+ + ps_BS <=> CO2 + Phosphatidylethanolamine  (cytosol)
   Genes: lbl:LBL_1850 or lbj:LBJ_1632 or nfv:FAH67_01040

10. 2-Acyl-sn-glycero-3-phosphoethanolamine O-acyltransferase, EC 2.3.1.40
   L-1-Lysophosphatidylethanolamine + Acyl-[acyl-carrier protein] <=> Phosphatidylethanolamine + ACP  (cytosol)
   Genes: nst:Nstercoris_01073

11. Phosphatidylethanolamine 2-acylhydrolase, EC 3.1.1.4
   H2O + Phosphatidylethanolamine <=> L-2-Lysophosphatidylethanolamine + Carboxylic acid + H+  (cytosol)
   Genes: nfv:FAH67_00240

12. L-2-Lysophosphatidylethanolamine aldehydohydrolase, EC 3.1.1.5
   L-1-Lysophosphatidylethanolamine + H2O <=> Glycerophosphoethanolamine + Carboxylic acid + H+  (cytosol)
   Genes: aym:YM304_37040

13. 1-Acyl-sn-glycero-3-phosphoethanolamine aldehydohydrolase, EC 3.1.1.5
   L-2-Lysophosphatidylethanolamine + H2O <=> Carboxylic acid + H+ + Glycerophosphoethanolamine  (cytosol)
   Genes: aym:YM304_37040

14. 2-Lysophosphatidylcholine Acylhydrolase, EC 3.1.1.5
   2-Lysolecithin + H2O <=> Carboxylic acid + H+ + Glycerophosphocholine  (cytosol)
   Genes: aym:YM304_37040

15. Phosphatidylserine 1-acylhydrolase, EC 3.1.1.32
   H2O + ps_BS <=> 2-Acyl-sn-glycero-3-phosphoserine + Carboxylic acid + H+  (cytosol)
   Genes: nfv:FAH67_00240

16. Phosphatidylethanolamine 1-acylhydrolase, EC 3.1.1.32
   H2O + Phosphatidylethanolamine <=> Carboxylic acid + H+ + L-1-Lysophosphatidylethanolamine  (cytosol)
   Genes: nfv:FAH67_00240

17. 2-Acyl-sn-glycero-3-phosphocholine acylhydrolase, EC 3.1.1.5
   3-Lysolecithin + H2O <=> Glycerophosphocholine + Fatty acid + H+  (cytosol)
   Genes: aym:YM304_37040

18. Phosphatidylcholine 2-acylhydrolase, EC 3.1.1.4
   H2O + Lecithin <=> H+ + 2-Lysolecithin + Fatty acid  (cytosol)
   Genes: nfv:FAH67_00240

19. Phosphatidylcholine 1-acylhydrolase, EC 3.1.1.32
   H2O + Lecithin <=> H+ + 3-Lysolecithin + Fatty acid  (cytosol)
   Genes: nfv:FAH67_00240

20. 1.1.1.8-RXN, EC 1.1.1.94
   NAD + Glycerol-3-phosphate <=> NADH + H+ + Glycerone-phosphate  (cytosol)
   Genes: nsf:FAH66_10470

21. Glycerol-3-Phosphate Dehydrogenase (Nad(P)+)-(Nadp), EC 1.1.1.94
   NADP + Glycerol-3-phosphate <=> NADPH + H+ + Glycerone-phosphate  (cytosol)
   Genes: nsf:FAH66_10470

Subsystem: Glycerophospholipid metabolism